One subsystem of Block_7_Print_Model (tkn-tub/bioelectrodynamics), a genome-scale metabolic model of Homo sapiens: 25 reactions and 8 genes.
The model file names no subsystems; reactions are grouped by the subsystem or pathway that their identifiers have in BiGG, VMH, KEGG or MetaCyc, so a group may be only a fragment of its pathway.

- Adenosine Triphosphate + Coenzyme A + Pentadecanoic Acid => Adenosine Monophosphate + Diphosphate + Pentadecanoyl Coenzyme A in the cytoplasm. Fatty-Acid- Coenzyme A Ligase (EC 6.2.1.3), encoded by ACSL4 or ACSL1 or ACSL3.
- Adenosine Triphosphate + Coenzyme A + Hexadecenoate (N-C16:1) => Adenosine Monophosphate + Palmitoleyl Coenzyme A + Diphosphate in the cytoplasm. Fatty-Acid- Coenzyme A Ligase (Hexadecenoate) (EC 3.1.2.14), encoded by ACSL1 or ACSBG2.
- Adenosine Triphosphate + Coenzyme A + Margaric Acid => Adenosine Monophosphate + Heptadecanoyl Coenzyme A + Diphosphate in the cytoplasm. Fatty-Acid- Coenzyme A Ligase (EC 6.2.1.3), encoded by ACSL4 or ACSL1 or ACSL3.
- Adenosine Triphosphate + Coenzyme A + Vaccenic Acid => Adenosine Monophosphate + 11-Octadecenoyl Coenzyme A + Diphosphate in the cytoplasm. Fatty-Acid- Coenzyme A Ligase (EC 6.2.1.3), encoded by ACSL1.
- Adenosine Triphosphate + Coenzyme A + (9E)-Octadecenoic Acid => Adenosine Monophosphate + (2E)-Octadecenoyl Coenzyme A + Diphosphate in the cytoplasm. Fatty-Acid- Coenzyme A Ligase (EC 6.2.1.3), encoded by ACSL1.
- Adenosine Triphosphate + Coenzyme A + Linoleate => Adenosine Monophosphate + Linoleic Coenzyme A + Diphosphate in the cytoplasm. Fatty-Acid- Coenzyme A Ligase (EC 6.2.1.3), encoded by ACSL1 or ACSL4 or ACSBG2 or ACSL3.
- Adenosine Triphosphate + Coenzyme A + Linoelaidic Acid (All Trans C18:2) => Adenosine Monophosphate + (6Z,9Z)-Octadecadienoyl Coenzyme A + Diphosphate in the cytoplasm. Fatty-Acid- Coenzyme A Ligase (EC 6.2.1.3), encoded by ACSL1.
- Adenosine Triphosphate + Coenzyme A + Gamma-Linolenate => Adenosine Monophosphate + Gamma-Linolenoyl Coenzyme A + Diphosphate in the cytoplasm. Fatty-Acid- Coenzyme A Ligase (EC 6.2.1.3), encoded by ACSL1 or ACSL4 or ACSL3 or ACSBG2 or ACSL6 or ACSL5.
- Adenosine Triphosphate + Coenzyme A + Alpha-Linolenate => Adenosine Monophosphate + Alpha-Linolenoyl Coenzyme A + Diphosphate in the cytoplasm. Fatty-Acid- Coenzyme A Ligase (EC 6.2.1.3), encoded by ACSL1.
- Adenosine Triphosphate + Coenzyme A + Stearidonic Acid C18:4, N-3 => Adenosine Monophosphate + Diphosphate + Stearidonoyl Coenzyme A in the cytoplasm. Fatty-Acid- Coenzyme A Ligase (EC 6.2.1.3), encoded by ACSL1.
- Arachidic Acid + Adenosine Triphosphate + Coenzyme A => Adenosine Monophosphate + Arachidoyl Coenzyme A + Diphosphate in the cytoplasm. Fatty-Acid- Coenzyme A Ligase (EC 6.2.1.3), encoded by ACSL1.
- Adenosine Triphosphate + Coenzyme A + Dihomo-Gamma-Linolenate => Adenosine Monophosphate + Dihomo-Gamma-Linolenyl Coenzyme A + Diphosphate in the cytoplasm. Fatty-Acid- Coenzyme A Ligase (EC 6.2.1.3), encoded by ACSL1.
- Arachidonate + Adenosine Triphosphate + Coenzyme A => Adenosine Monophosphate + Arachidonoyl Coenzyme A + Diphosphate in the cytoplasm. Fatty-Acid- Coenzyme A Ligase (EC 6.2.1.3), encoded by ACSL3 or ACSL1 or ACSL4 or ACSBG2.
- Adenosine Triphosphate + Coenzyme A + Omega-3-Arachidonic Acid => Adenosine Monophosphate + (8Z,11Z,14Z,17Z)-Eicosatetraenoyl Coenzyme A + Diphosphate in the cytoplasm. Fatty-Acid- Coenzyme A Ligase (EC 6.2.1.3), encoded by ACSL1.
- Adenosine Triphosphate + Coenzyme A + Timnodonic Acid C20:5, N-3 => Adenosine Monophosphate + Diphosphate + Eicosa-5,8,11,14,17-All-Cis-Pentaenoyl Coenzyme A in the cytoplasm. Fatty-Acid- Coenzyme A Ligase (EC 6.2.1.3), encoded by ACSL1.
- Adrenic Acid + Adenosine Triphosphate + Coenzyme A => Adrenoyl Coenzyme A + Adenosine Monophosphate + Diphosphate in the cytoplasm. Fatty-Acid- Coenzyme A Ligase (EC 6.2.1.3), encoded by ACSL1.
- Adenosine Triphosphate + Coenzyme A + (4Z,7Z,10Z,13Z,16Z)-Docosa-4,7,10,13,16-Pentaenoic Acid => Adenosine Monophosphate + (4Z,7Z,10Z,13Z,16Z)-Docosapentaenoyl Coenzyme A + Diphosphate in the cytoplasm. Fatty-Acid- Coenzyme A Ligase (EC 6.2.1.3), encoded by ACSL1.
- Adenosine Triphosphate + Docosapentaenoic Acid + Coenzyme A => Adenosine Monophosphate + Docosa-7,10,13,16,19-All-Cis-Pentaenoyl Coenzyme A + Diphosphate in the cytoplasm. Fatty-Acid- Coenzyme A Ligase (EC 6.2.1.3), encoded by ACSL1.
- Adenosine Triphosphate + Coenzyme A + Nervonic Acid => Adenosine Monophosphate + Cis-15-Tetracosenoyl Coenzyme A + Diphosphate in the cytoplasm. Fatty-Acid- Coenzyme A Ligase (EC 6.2.1.3), encoded by ACSL1.
- Adenosine Triphosphate + Coenzyme A + 9Z,12Z,15Z,18Z-Tetracosatetraenoic Acid => Adenosine Monophosphate + Diphosphate + (9Z,12Z,15Z,18Z)-Tetracosatetraenoyl Coenzyme A in the cytoplasm. Fatty-Acid- Coenzyme A Ligase (EC 6.2.1.3), encoded by ACSL1.
- Adenosine Triphosphate + Coenzyme A + 6Z,9Z,12Z,15Z,18Z-Tetracosapentaenoic Acid => Adenosine Monophosphate + Diphosphate + Tetracosa-6,9,12,15,18-All-Cis-Pentaenoyl Coenzyme A in the cytoplasm. Fatty-Acid- Coenzyme A Ligase (EC 6.2.1.3), encoded by ACSL1.
- Adenosine Triphosphate + Coenzyme A + 9Z,12Z,15Z,18Z,21Z-Tetracosapentaenoic Acid => Adenosine Monophosphate + Diphosphate + (9Z,12Z,15Z,18Z,21Z)-Tetracosapentaenoyl Coenzyme A in the cytoplasm. Fatty-Acid- Coenzyme A Ligase (EC 6.2.1.3), encoded by ACSL1.
- Adenosine Triphosphate + Coenzyme A + 6Z,9Z,12Z,15Z,18Z,21Z-Tetracosahexaenoic Acid => Adenosine Monophosphate + Diphosphate + Tetracosa-6,9,12,15,18,21-All-Cis-Hexaenoyl Coenzyme A in the cytoplasm. Fatty-Acid- Coenzyme A Ligase (EC 6.2.1.3), encoded by ACSL1.
- Adenosine Triphosphate + Coenzyme A + Cerotic Acid => Adenosine Monophosphate + Hexacosanoyl Coenzyme A + Diphosphate in the cytoplasm. Fatty-Acid- Coenzyme A Ligase (N-C26:0) (EC 6.2.1.3), encoded by ACSL1.
- 4 Coenzyme A + 3 Flavin Adenine Dinucleotide Oxidized + 4 Water + Trans-Hexadec-2-Enoyl Coenzyme A + 4 Nicotinamide Adenine Dinucleotide => 4 Acetyl Coenzyme A + 3 Flavin Adenine Dinucleotide Reduced + 4 Proton + 4 Nicotinamide Adenine Dinucleotide - Reduced + Octanoyl Coenzyme A (N-C8:0 Coenzyme A) in the mitochondrion. Beta Oxidation Fatty Acid (EC 4.2.1.74), encoded by ACADM or ACADS.

Subsystem: Fatty acid activation